Cationic antimicrobial peptide (CAMP) resistance - Hydrogenophaga sp. YM1
KEGG pathway hyy01503
Organism: Hydrogenophaga sp. YM1 (Prokaryotes > Bacteria > Betaproteobacteria > Hydrogenophaga)
Genes are placed on KEGG's reference pathway by orthology. The organism may not use every step.
Class: Human Diseases > Drug resistance: antimicrobial

Interactions and regulation (reference wiring, genes placed by orthology):
Key: -> activation, -| inhibition, => induced expression, =| repressed expression, --- binding, -+- dissociation, ..> indirect effect, -/- lost interaction, ... state change.
JNX00_06365 [acrA] group (JNX00_06365 [acrA], JNX00_09590 [acrA], JNX00_10010 [acrA], JNX00_12865 [acrA]) --- JNX00_06360 [acrB] group (JNX00_06360 [acrB], JNX00_09595 [acrB], JNX00_10015 [acrB], JNX00_12860 [acrB])
the complex of JNX00_06365 [acrA] group + JNX00_06360 [acrB] group --- JNX00_06345 [tolC]/JNX00_10785 [tolC]
lpxA -> KDO2-lipid A

Genes:
JNX00_11095: N-acetylmuramoyl-L-alanine amidase [K01448; EC 3.5.1.28]
JNX00_04000: Do family serine endopeptidase [K04771; EC 3.4.21.107]
JNX00_15905: Do family serine endopeptidase [K04771; EC 3.4.21.107]
JNX00_01750: thiol:disulfide interchange protein DsbA/DsbL [K03673; EC 1.8.4.15]
JNX00_08910: peptidyl-prolyl cis-trans isomerase [K03767; EC 5.2.1.8]
JNX00_06365: efflux RND transporter periplasmic adaptor subunit [K03585]
JNX00_09590: efflux RND transporter periplasmic adaptor subunit [K03585]
JNX00_10010: efflux RND transporter periplasmic adaptor subunit [K03585]
JNX00_12865: efflux RND transporter periplasmic adaptor subunit [K03585]
JNX00_06360: efflux RND transporter permease subunit [K18138]
JNX00_09595: efflux RND transporter permease subunit [K18138]
JNX00_10015: efflux RND transporter permease subunit [K18138]
JNX00_12860: efflux RND transporter permease subunit [K18138]
JNX00_06345: TolC family outer membrane protein [K12340]
JNX00_10785: TolC family protein [K12340]
lpxA (JNX00_13805): (GenBank) acyl-ACP--UDP-N-acetylglucosamine O-acyltransferase [K00677; EC 2.3.1.129]
mprF (JNX00_04010): (GenBank) bifunctional lysylphosphatidylglycerol flippase/synthetase MprF [K14205; EC 2.3.2.3]
